Drug metabolism - other enzymes in Corynebacterium striatum
Subsystem of 43770.575 (emmamglass/PATHGENN), a genome-scale metabolic model of Corynebacterium striatum. It holds 6 reactions and 5 genes.
The model file names no subsystems; reactions are grouped by the subsystem or pathway that their identifiers have in BiGG, VMH, KEGG or MetaCyc, so a group may be only a fragment of its pathway.
The model names genes by KEGG entries, such as cstr:CBE89_02720. These are probably homologs, not this organism's own genes.

1. 6-Methylthiopurine 5'-Monophosphate Ribonucleotide:Diphosphate Phospho-D-Ribosyltransferase (rxn11766_c), EC 2.4.2.8
   6-Methylmercaptopurine + PRPP ⇌ 6-Methylthioinosine-5'-monophosphate + PPi + H+  (cytosol)
   Genes: cstr:CBE89_02720

2. 6-Thioinosine 5'-Monophosphate:Diphosphate Phospho-D-Ribosyltransferase (rxn11765_c), EC 2.4.2.8
   Mercaptopurine + PRPP ⇌ 6-Thioinosine 5'-monophosphate + PPi + H+  (cytosol)
   Genes: cstr:CBE89_02720

3. 6-thioinosine 5'-monophosphate:NAD+ oxidoreductase (rxn11768_c), EC 1.1.1.205
   6-Thioinosine 5'-monophosphate + H2O + NAD ⇌ 6-Thioxanthine 5'-monophosphate + NADH + H+  (cytosol)
   Genes: csp:WM42_0886 or cstr:CBE89_11310

4. 6-Thioxanthine 5'-Monophosphate:L-Glutamine Amido-Ligase (Amp-Forming) (rxn11772_c), EC 6.3.5.2
   6-Thioxanthine 5'-monophosphate + H2O + ATP + L-Glutamine ⇌ 6-Thioguanosine monophosphate + PPi + AMP + L-Glutamate + 3 H+  (cytosol)
   Genes: csp:WM42_0885

5. 6-Thioguanosine Monophosphate:Diphosphate Phospho-D-Ribosyltransferase (rxn11773_c), EC 2.4.2.8
   Thioguanine + PRPP ⇌ PPi + H+ + 6-Thioguanosine monophosphate  (cytosol)
   Genes: cstr:CBE89_02720

6. ATP:5-fluorouridine 5'-phosphotransferase (rxn11760_c), EC 2.7.1.48
   5-Fluorouridine + ATP ⇌ 5-Fluorouridine monophosphate + ADP + H+  (cytosol)
   Genes: bfa:Bfae_21220